1496.2546.PATRIC.KEGGprot.bhi (csbl/cdifficile_diet_interactions): Selenocompound metabolism
Organism: an organism or community that the file does not name
8 reactions and 27 genes.
The model file names no subsystems; reactions are grouped by the subsystem or pathway that their identifiers have in BiGG, VMH, KEGG or MetaCyc, so a group may be only a fragment of its pathway.
The model names genes by KEGG entries, such as fpe:Ferpe_0257. These are probably homologs, not this organism's own genes.

1. Selenocystathionine L-homocysteine-lyase (deaminating) (rxn03379_c), EC 4.4.1.8
   Selenocystathionine + H2O ⇌ Selenohomocysteine + NH3 + Pyruvate  (cytosol)
   Genes: fpe:Ferpe_0257 or cdc:CD196_2537 or cdc:CD196_3217 or cdc:CD196_2575 or cdc:CD196_2817 or cdc:CD196_2330 or cdc:CD196_1806

2. 5-methyltetrahydropteroyltri-L-glutamate:L-selenohomocysteine Se-methyltransferase (rxn16206_c), EC 2.1.1.13, 2.1.1.14
   5-Methyltetrahydropteroyltri-L-glutamate + Selenohomocysteine ⇌ Tetrahydropteroyltri-L-glutamate + Selenomethionine  (cytosol)
   Genes: eel:EUBELI_01383 or cdc:CD196_3388

3. Selenomethionine methanethiol-lyase (deaminating) (rxn03263_c), EC 4.4.1.1, 4.4.1.11
   Selenomethionine + H2O ⇌ Methaneselenol + NH3 + 2-Oxobutyrate  (cytosol)
   Genes: cdc:CD196_3369 or cdf:CD630_35770 or cbi:CLJ_B0032

4. methaneselenol:NADP+ oxidoreductase (rxn16213_c), EC 1.8.1.9
   Methylselenic acid + 2 NADPH + 3 H+ ⇌ Methaneselenol + 2 H2O + 2 NADP  (cytosol)
   Genes: mkr:MKOR_10210 or mcht:MCHIJ_41150 or cdf:CD630_23560 or pdc:CDIF630_01876 or chy:CHY_0560 or cdf:CD630_21170

5. ATP:selenate adenylyltransferase (rxn23129_c), EC 2.7.7.4
   Selenate + ATP ⇌ PPi + Adenylylselenate  (cytosol)
   Genes: cace:CACET_c13400 or dvn:HQ394_03370 or azz:DEW08_13305 or siw:GH266_22410 or ebi:EbC_35320 or age:AA314_06455

6. Hydrogen selenide:NADP+ oxidoreductase (rxn32752_c), EC 1.8.1.-, 1.8.1.9
   Selenite + 3 NADPH + 4 H+ ⇌ Selenide + 3 H2O + 3 NADP  (cytosol)
   Genes: mkr:MKOR_10210 or mcht:MCHIJ_41150 or cdf:CD630_23560 or pdc:CDIF630_01876 or chy:CHY_0560 or cdf:CD630_21170

7. Selenide,Water Dikinase (rxn27531_c), EC 2.7.9.3
   H2O + ATP + Selenide ⇌ Phosphate + AMP + H+ + Selenophosphate  (cytosol)
   Genes: cdc:CD196_2341

8. Selenocysteine synthase (rxn35492_c), EC 2.9.1.1
   Selenophosphate + L-Seryl-tRNA(Sec) ⇌ L-Selenocysteinyl-tRNA(Sec) + Phosphate + 2 H+  (cytosol)
   Genes: cdc:CD196_3455 or cdc:CD196_2340